Phosphotransferase system (PTS) - Mycoplasmoides gallisepticum F
KEGG pathway mgf02060
Organism: Mycoplasmoides gallisepticum F (Prokaryotes > Bacteria > Mycoplasmatota > Mycoplasmoides)
Genes are placed on KEGG's reference pathway by orthology. The organism may not use every step.
Class: Environmental Information Processing > Membrane transport

The phosphoenolpyruvate (PEP)-dependent phosphotransferase system (PTS) is a major mechanism used by bacteria for uptake of carbohydrates, particularly hexoses, hexitols, and disaccharides, where the source of energy is from PEP. The PTS consists of two general components, enzyme I (EI) and histidine phosphocarrier protein (HPr), and of membrane-bound sugar specific permeases (enzymes II). Each enzyme II (EII) complex consists of one or two hydrophobic integral membrane domains (domains C and D) and two hydrophilic domains (domains A and B). EII complexes may exist as distinct proteins or as a single multidomain protein. The PTS catalyzes the uptake of carbohydrates and their conversion into their respective phosphoesters during transport. There are four successive phosphoryl transfers in the PTS. Initial autophosphorylation of EI, using PEP as a substrate, is followed by transfer of the phosphoryl group from EI to HPr. EIIA catalyzes the self-phosphoryl transfer from HPr after which the phosphoryl group is transferred to histidine or cysteine residues of EIIB. The sugar is transported through the membrane-bound EIIC and is phosphorylated by the appropriate sugar-specific EIIB.

## Interactions and regulation (reference wiring, genes placed by orthology)
ptsA activates fruB by phosphorylation.
fruB activates ptsG_1 by phosphorylation.
ptsG_1 is linked to D-Glucose 6-phosphate (relation type not given).
fruB activates fruA by phosphorylation.
D-Glucose/D-Glucoside is linked to ptsG_1 (relation type not given).

## Genes
fruA (MGF_5160): PTS system fructose-specific enzyme EIIABC component [K02770; EC 2.7.1.202]
fruB (MGF_0199): Phosphocarrier protein HPr [K02784]
ptsA (MGF_0575): phosphoenolpyruvate-protein kinase [K08483; EC 2.7.3.9]
ptsG_1 (MGF_0979): PTS system glucose-specific IIABC component [K20118; EC 2.7.1.199]
